KBase model GCF_001652485.1: Alternate Carbon Metabolism
Organism: Brucella pseudogrignonensis
3 reactions and 3 genes.
The model file names no subsystems; reactions are grouped by the subsystem or pathway that their identifiers have in BiGG, VMH, KEGG or MetaCyc, so a group may be only a fragment of its pathway.

reaction | equation | compartment | EC | gene rule | PMID
rxn08655_c0: Glycolate oxidase | Glycolate + Ubiquinone-8 <=> Glyoxalate + Ubiquinol-8 | cytosol | - | A8A54_RS09830 and A8A54_RS09825 and A8A54_RS09820 | -
rxn08656_c0: Glycolate oxidase | Glycolate + Menaquinone 8 => Glyoxalate + Menaquinol 8 | cytosol | - | A8A54_RS09830 and A8A54_RS09825 and A8A54_RS09820 | -
rxn08657_c0: Glycolate oxidase | Glycolate + 2-Demethylmenaquinone 8 => Glyoxalate + 2-Demethylmenaquinol 8 | cytosol | - | A8A54_RS09830 and A8A54_RS09825 and A8A54_RS09820 | -